Pathway: Caprolactam degradation - Pseudoalteromonas maricaloris SCSIO 43202
KEGG pathway pfli00930
Organism: Pseudoalteromonas maricaloris SCSIO 43202 (Prokaryotes > Bacteria > other Gammaproteobacteria > Pseudoalteromonas)
Projected from a reference pathway through KEGG orthologs, so not all of it need apply to this organism.
Class: Metabolism > Xenobiotics biodegradation and metabolism

Reactions:
  epsilon-Caprolactone => 6-Hydroxyhexanoic acid. epsilon-Caprolactone + H2O <=> 6-Hydroxyhexanoic acid (R03751, EC 3.1.1.17). Catalysed by gluconolactonase: CTT31_22225.
  5-Carboxy-2-pentenoyl-CoA => (3S)-3-Hydroxyadipyl-CoA. 5-Carboxy-2-pentenoyl-CoA + H2O <=> (3S)-3-Hydroxyadipyl-CoA (R06942, EC 4.2.1.17). Catalysed by 3-hydroxyacyl-CoA dehydrogenase / enoyl-CoA hydratase / 3-hydroxybutyryl-CoA epimerase: CTT31_19520; 3-hydroxyacyl-CoA dehydrogenase / enoyl-CoA hydratase / 3-hydroxybutyryl-CoA epimerase / enoyl-CoA isomerase: CTT31_00050.
  (3S)-3-Hydroxyadipyl-CoA => 3-Oxoadipyl-CoA. (3S)-3-Hydroxyadipyl-CoA + NAD+ <=> 3-Oxoadipyl-CoA + NADH + H+ (R06941, EC 1.1.1.35). Catalysed by 3-hydroxyacyl-CoA dehydrogenase / enoyl-CoA hydratase / 3-hydroxybutyryl-CoA epimerase: CTT31_19520; 3-hydroxyacyl-CoA dehydrogenase / enoyl-CoA hydratase / 3-hydroxybutyryl-CoA epimerase / enoyl-CoA isomerase: CTT31_00050.
